One subsystem of 1496.2021.PATRIC.KEGGprot.bhi (csbl/cdifficile_diet_interactions), a genome-scale metabolic model of an organism or community that the file does not name: 10 reactions and 11 genes.
The model file names no subsystems; reactions are grouped by the subsystem or pathway that their identifiers have in BiGG, VMH, KEGG or MetaCyc, so a group may be only a fragment of its pathway.
The model names genes by KEGG entries, such as lagg:B0E33_10030. These are probably homologs, not this organism's own genes.

1. Indole Acetamide Hydrolase, EC 3.5.1.4
   Indole-3-acetamide + H2O => Indoleacetate + NH3  (cytosol)
   Genes: lagg:B0E33_10030 or vei:Veis_0353 or fbt:D770_25305

2. 3-Indoleacetonitrile aminohydrolase, EC 3.5.5.1
   3-Indoleacetonitrile + 2 H2O <=> NH3 + Indoleacetate  (cytosol)
   Genes: cdf:CD630_28420 or lrs:PX52LOC_04805

3. Indole-3-acetaldehyde:NAD+ oxidoreductase, EC 1.2.1.3
   Indoleacetaldehyde + H2O + NAD <=> NADH + 2 H+ + Indoleacetate  (cytosol)
   Genes: cdf:CD630_22060

4. Arylformamidase, EC 3.5.1.9
   N-Formylkynurenine + H2O <=> L-Kynurenine + Formate + H+  (cytosol)
   Genes: pdc:CDIF630_02175

5. Aryl-formylamine amidohydrolase, EC 3.5.1.9
   5-Hydroxy-N-formylkynurenine + H2O <=> 5-Hydroxykynurenine + Formate + H+  (cytosol)
   Genes: pdc:CDIF630_02175

6. N-Formylanthranilate amidohydrolase, EC 3.5.1.9
   Formylanthranilate + H2O <=> Anthranilate + Formate + H+  (cytosol)
   Genes: pdc:CDIF630_02175

7. Hydorogen-peroxide:hydrogen-peroxide oxidoreductase, EC 1.11.1.21, 1.11.1.6
   2 3-Hydroxyanthranilate + 4 O2 => 2 O2- + Cinnavalininate + 2 H2O2 + 2 H+  (cytosol)
   Genes: rsa:RSal33209_0845

8. Acetyl-CoA:aralkylamine N-acetyltransferase, EC 2.3.1.87
   Serotonin + Acetyl-CoA => N-Acetylserotonin + CoA + H+  (cytosol)
   Genes: pprf:DPRO_3122

9. 2-Aminomuconate Aminohydrolase, EC 3.5.99.5
   o-Aminomuconate + H2O => 4-Oxalocrotonate + NH3  (cytosol)
   Genes: sufl:FIL70_14010 or mau:Micau_4936

10. 5-Hydroxyindoleacetaldehyde:NAD+ oxidoreductase, EC 1.2.1.3
   5-Hydroxyindoleacetaldehyde + H2O + NAD <=> 5-Hydroxyindoleacetate + NADH + 2 H+  (cytosol)
   Genes: cdf:CD630_22060

Subsystem: Tryptophan metabolism